Cell wall biosynthesis in an organism or community that the file does not name
Subsystem of Leaf61 (apachecolab/GEM-Generation-Pipeline), a genome-scale metabolic model of an organism or community that the file does not name. It holds 12 reactions and 18 genes.

1. Ethanolamine ammonia-lyase, EC 4.3.1.7
   Ethanolamine => Acetaldehyde + Ammonium  (cytosol)
   Genes: WP_056138291.1 or (WP_056138289.1 and WP_056138291.1)
   Rhea 15313, 15314; KEGG R00749; MetaNetX MNXR97968

2. Glucosamine-1-phosphate N-acetyltransferase, EC 2.3.1.157, 2.3.1.4
   Acetyl-CoA + D-Glucosamine 1-phosphate => N-Acetyl-D-glucosamine 1-phosphate + CoA + H+  (cytosol)
   Genes: WP_056142688.1 or WP_056146200.1
   KEGG R05332; MetaNetX MNXR109490

3. Phosphoglucosamine mutase, EC 5.4.2.10
   D-Glucosamine 1-phosphate <=> D-Glucosamine 6-phosphate  (cytosol)
   Genes: WP_056137690.1 or WP_056138548.1
   Rhea 23424, 23425; KEGG R02060; MetaNetX MNXR188639

4. UDP-N-acetylenolpyruvoylglucosamine reductase, EC 1.3.1.98
   H+ + NADPH + UDP-N-acetyl-3-O-(1-carboxyvinyl)-D-glucosamine => NADP+ + UDP-N-acetylmuramate  (cytosol)
   Genes: WP_056139412.1 or WP_056141586.1
   Rhea 12248, 12249; KEGG R03192; MetaNetX MNXR152004

5. UDP-N-acetylmuramoyl-L-alanine synthetase, EC 6.3.2.8
   L-Alanine + ATP + UDP-N-acetylmuramate => ADP + H+ + Phosphate + UDP-N-acetylmuramoyl-L-alanine  (cytosol)
   Genes: WP_056137623.1 or WP_056137747.1
   Rhea 23372, 23373; KEGG R03193; MetaNetX MNXR152000

6. UDP-N-acetylmuramoyl-L-alanyl-D-glutamate synthetase, EC 6.3.2.9
   ATP + D-Glutamate + UDP-N-acetylmuramoyl-L-alanine => ADP + H+ + Phosphate + UDP-N-acetylmuramoyl-L-alanyl-D-glutamate  (cytosol)
   Genes: WP_056137625.1
   Rhea 16429, 16430; MetaNetX MNXR146662

7. UDP-N-acetylmuramoyl-L-alanyl-D-glutamyl-meso-2,6-diaminopimelate synthetase, EC 6.3.2.13
   Meso-2,6-Diaminoheptanedioate + ATP + UDP-N-acetylmuramoyl-L-alanyl-D-glutamate => ADP + H+ + Phosphate + UDP-N-acetylmuramoyl-L-alanyl-D-gamma-glutamyl-meso-2,6-diaminopimelate  (cytosol)
   Genes: WP_229204882.1
   MetaNetX MNXR105013

8. UDP-N-acetylmuramoyl-L-alanyl-D-glutamyl-meso-2,6-diaminopimeloyl-D-alanyl-D-alanine synthetase, EC 6.3.2.10
   D-Alanyl-D-alanine + ATP + UDP-N-acetylmuramoyl-L-alanyl-D-gamma-glutamyl-meso-2,6-diaminopimelate => ADP + H+ + Phosphate + UDP-N-acetylmuramoyl-L-alanyl-D-glutamyl-meso-2,6-diaminopimeloyl-D-alanyl-D-alanine  (cytosol)
   Genes: WP_056137627.1
   KEGG R04617; MetaNetX MNXR146695

9. Phospho-N-acetylmuramoyl-pentapeptide-transferase (meso-2,6-diaminopimelate), EC 2.7.8.13
   Undecaprenyl phosphate + UDP-N-acetylmuramoyl-L-alanyl-D-glutamyl-meso-2,6-diaminopimeloyl-D-alanyl-D-alanine => Undecaprenyl-diphospho-N-acetylmuramoyl-L-alanyl-D-glutamyl-meso-2,6-diaminopimeloyl-D-alanyl-D-alanine + UMP  (cytosol)
   Genes: WP_056137626.1
   MetaNetX MNXR145901

10. UDP-N-acetylglucosamine-N-acetylmuramyl-(pentapeptide)pyrophosphoryl-undecaprenol N-acetylglucosamine transferase, EC 2.4.1.227
   UDP-N-acetyl-D-glucosamine + Undecaprenyl-diphospho-N-acetylmuramoyl-L-alanyl-D-glutamyl-meso-2,6-diaminopimeloyl-D-alanyl-D-alanine => H+ + Undecaprenyl-diphospho-N-acetylmuramoyl-(N-acetylglucosamine)-L-ala-D-glu-meso-2,6-diaminopimeloyl-D-ala-D-ala + UDP  (cytosol)
   Genes: WP_056137624.1
   Rhea 31227, 31228; MetaNetX MNXR151858

11. Undecaprenyl diphosphate synthase, EC 2.5.1.31
   Farnesyl diphosphate + H+ + 8 Isopentenyl diphosphate => 8 Diphosphate + Undecaprenyl diphosphate  (cytosol)
   Genes: WP_056147601.1
   KEGG R06447; MetaNetX MNXR110252

12. Undecaprenyl-diphosphatase
   H_2O + Undecaprenyl diphosphate => H+ + Phosphate + Undecaprenyl phosphate  (cytosol)
   Genes: WP_056138113.1 or WP_056146538.1
   Rhea 17069, 17070; MetaNetX MNXR146667